Atrazine degradation - Pseudomonas sp. Os17
KEGG pathway psos00791
Organism: Pseudomonas sp. Os17 (Prokaryotes > Bacteria > other Gammaproteobacteria > Pseudomonas)
Genes are placed on KEGG's reference pathway by orthology. The organism may not use every step.
Class: Metabolism > Xenobiotics biodegradation and metabolism

## Reactions
  Urea => CO2. Urea + H2O <=> CO2 + 2 Ammonia (R00131, EC 3.5.1.5). Catalysed by urease subunit alpha: ureC (POS17_0622); urease subunit beta: ureB (POS17_0623); urease subunit gamma: ureA (POS17_0626).
  Urea => Urea-1-carboxylate. ATP + Urea + HCO3- <=> ADP + Orthophosphate + Urea-1-carboxylate (R00774, EC 6.3.4.6). Catalysed by urea/guanidine carboxylase: POS17_4617.
  Urea => HCO3-. Urea + 2 H2O <=> HCO3- + 2 Ammonia (R13420, EC 3.5.1.5). Catalysed by urease subunit alpha: ureC; urease subunit beta: ureB; urease subunit gamma: ureA.
  ATP + Guanidine + HCO3- <=> ADP + Orthophosphate + Carboxyguanidine (R13626, EC 6.3.4.26). Catalysed by urea/guanidine carboxylase: POS17_4617.
